One subsystem of EMBL GEMs Alloprevotella rava F0323, a genome-scale metabolic model of Alloprevotella rava F0323: 3 reactions and 3 genes.
The model file names no subsystems; reactions are grouped by the subsystem or pathway that their identifiers have in BiGG, VMH, KEGG or MetaCyc, so a group may be only a fragment of its pathway.

reaction | equation | compartment | EC | gene rule | PMID
Adenylate kinase (Inorganic triphosphate) | AMP + Inorganic triphosphate ⇌ ADP + Diphosphate | cytosol | 2.7.4.3 | WP_009348297.1 | -
CMP deaminase | CMP + H+ + H2O → Ammonium + UMP | cytosol | 3.5.4.12 | WP_009348284.1 | -
CTP synthase  NH3 | ATP + Ammonium + UTP → ADP + CTP + 2 H+ + Phosphate | cytosol | 6.3.4.2 | WP_009346490.1 | -

Genes: WP_009348297.1, WP_009348284.1, WP_009346490.1

Subsystem: Nucleotide Metabolism